One subsystem of 907262.3 (emmamglass/bacterialvaginosis_interactions), a genome-scale metabolic model of Gardnerella vaginalis 41V: 4 reactions and 1 gene.
The model file names no subsystems; reactions are grouped by the subsystem or pathway that their identifiers have in BiGG, VMH, KEGG or MetaCyc, so a group may be only a fragment of its pathway.
The model names genes by KEGG entries, such as metg:HT051_02635. These are probably homologs, not this organism's own genes.

1. Glycochenodeoxycholate amidohydrolase, EC 3.5.1.24
   Glycochenodeoxycholate + H2O ⇌ Chenodiol + Glycine  (cytosol)
   Genes: metg:HT051_02635

2. Glycocholate amidohydrolase, EC 3.5.1.24
   Glycocholate + H2O ⇌ Cholate + Glycine  (cytosol)
   Genes: metg:HT051_02635

3. Taurocholate amidohydrolase, EC 3.5.1.24
   Taurocholate + H2O ⇌ Taurine + Cholate  (cytosol)
   Genes: metg:HT051_02635

4. chenodeoxycholoyltaurine amidohydrolase, EC 3.5.1.24, 3.5.1.74
   Taurochenodeoxycholate + H2O ⇌ Taurine + Chenodiol  (cytosol)
   Genes: metg:HT051_02635

Subsystem: Primary bile acid biosynthesis